The Consensus Genome-Scale Metabolic Model of Yeast (KingriderHossein/auxoyeast-repro): Transport [erm, gm]
Organism: an organism or community that the file does not name
41 reactions and 3 genes.

1. diglyceride (1-16:0, 2-16:1) transport, ER membrane-Golgi membrane
   diglyceride (1-16:0, 2-16:1) [endoplasmic reticulum membrane] <-> diglyceride (1-16:0, 2-16:1) [Golgi membrane]

2. diglyceride (1-16:1, 2-16:1) transport, ER membrane-Golgi membrane
   diglyceride (1-16:1, 2-16:1) [endoplasmic reticulum membrane] <-> diglyceride (1-16:1, 2-16:1) [Golgi membrane]

3. diglyceride (1-18:0, 2-16:1) transport, ER membrane-Golgi membrane
   diglyceride (1-18:0, 2-16:1) [endoplasmic reticulum membrane] <-> diglyceride (1-18:0, 2-16:1) [Golgi membrane]

4. diglyceride (1-18:1, 2-16:1) transport, ER membrane-Golgi membrane
   diglyceride (1-18:1, 2-16:1) [endoplasmic reticulum membrane] <-> diglyceride (1-18:1, 2-16:1) [Golgi membrane]

5. diglyceride (1-16:0, 2-18:1) transport, ER membrane-Golgi membrane
   diglyceride (1-16:0, 2-18:1) [endoplasmic reticulum membrane] <-> diglyceride (1-16:0, 2-18:1) [Golgi membrane]

6. diglyceride (1-16:1, 2-18:1) transport, ER membrane-Golgi membrane
   diglyceride (1-16:1, 2-18:1) [endoplasmic reticulum membrane] <-> diglyceride (1-16:1, 2-18:1) [Golgi membrane]

7. diglyceride (1-18:0, 2-18:1) transport, ER membrane-Golgi membrane
   diglyceride (1-18:0, 2-18:1) [endoplasmic reticulum membrane] <-> diglyceride (1-18:0, 2-18:1) [Golgi membrane]

8. diglyceride (1-18:1, 2-18:1) transport, ER membrane-Golgi membrane
   diglyceride (1-18:1, 2-18:1) [endoplasmic reticulum membrane] <-> diglyceride (1-18:1, 2-18:1) [Golgi membrane]

9. phosphatidate (1-16:0, 2-16:1) transport, ER membrane-Golgi membrane
   phosphatidate (1-16:0, 2-16:1) [endoplasmic reticulum membrane] <-> phosphatidate (1-16:0, 2-16:1) [Golgi membrane]

10. phosphatidate (1-16:1, 2-16:1) transport, ER membrane-Golgi membrane
   phosphatidate (1-16:1, 2-16:1) [endoplasmic reticulum membrane] <-> phosphatidate (1-16:1, 2-16:1) [Golgi membrane]

11. phosphatidate (1-18:0, 2-16:1) transport, ER membrane-Golgi membrane
   phosphatidate (1-18:0, 2-16:1) [endoplasmic reticulum membrane] <-> phosphatidate (1-18:0, 2-16:1) [Golgi membrane]

12. phosphatidate (1-18:1, 2-16:1) transport, ER membrane-Golgi membrane
   phosphatidate (1-18:1, 2-16:1) [endoplasmic reticulum membrane] <-> phosphatidate (1-18:1, 2-16:1) [Golgi membrane]

13. phosphatidate (1-16:0, 2-18:1) transport, ER membrane-Golgi membrane
   phosphatidate (1-16:0, 2-18:1) [endoplasmic reticulum membrane] <-> phosphatidate (1-16:0, 2-18:1) [Golgi membrane]

14. phosphatidate (1-16:1, 2-18:1) transport, ER membrane-Golgi membrane
   phosphatidate (1-16:1, 2-18:1) [endoplasmic reticulum membrane] <-> phosphatidate (1-16:1, 2-18:1) [Golgi membrane]

15. phosphatidate (1-18:0, 2-18:1) transport, ER membrane-Golgi membrane
   phosphatidate (1-18:0, 2-18:1) [endoplasmic reticulum membrane] <-> phosphatidate (1-18:0, 2-18:1) [Golgi membrane]

16. phosphatidate (1-18:1, 2-18:1) transport, ER membrane-Golgi membrane
   phosphatidate (1-18:1, 2-18:1) [endoplasmic reticulum membrane] <-> phosphatidate (1-18:1, 2-18:1) [Golgi membrane]

17. 1-phosphatidyl-1D-myo-inositol (1-16:0, 2-16:1) transport, ER membrane-Golgi membrane
   1-phosphatidyl-1D-myo-inositol (1-16:0, 2-16:1) [endoplasmic reticulum membrane] <-> 1-phosphatidyl-1D-myo-inositol (1-16:0, 2-16:1) [Golgi membrane]

18. 1-phosphatidyl-1D-myo-inositol (1-16:1, 2-16:1) transport, ER membrane-Golgi membrane
   1-phosphatidyl-1D-myo-inositol (1-16:1, 2-16:1) [endoplasmic reticulum membrane] <-> 1-phosphatidyl-1D-myo-inositol (1-16:1, 2-16:1) [Golgi membrane]

19. 1-phosphatidyl-1D-myo-inositol (1-18:0, 2-16:1) transport, ER membrane-Golgi membrane
   1-phosphatidyl-1D-myo-inositol (1-18:0, 2-16:1) [endoplasmic reticulum membrane] <-> 1-phosphatidyl-1D-myo-inositol (1-18:0, 2-16:1) [Golgi membrane]

20. 1-phosphatidyl-1D-myo-inositol (1-18:1, 2-16:1) transport, ER membrane-Golgi membrane
   1-phosphatidyl-1D-myo-inositol (1-18:1, 2-16:1) [endoplasmic reticulum membrane] <-> 1-phosphatidyl-1D-myo-inositol (1-18:1, 2-16:1) [Golgi membrane]

21. 1-phosphatidyl-1D-myo-inositol (1-16:0, 2-18:1) transport, ER membrane-Golgi membrane
   1-phosphatidyl-1D-myo-inositol (1-16:0, 2-18:1) [endoplasmic reticulum membrane] <-> 1-phosphatidyl-1D-myo-inositol (1-16:0, 2-18:1) [Golgi membrane]

22. 1-phosphatidyl-1D-myo-inositol (1-16:1, 2-18:1) transport, ER membrane-Golgi membrane
   1-phosphatidyl-1D-myo-inositol (1-16:1, 2-18:1) [endoplasmic reticulum membrane] <-> 1-phosphatidyl-1D-myo-inositol (1-16:1, 2-18:1) [Golgi membrane]

23. 1-phosphatidyl-1D-myo-inositol (1-18:0, 2-18:1) transport, ER membrane-Golgi membrane
   1-phosphatidyl-1D-myo-inositol (1-18:0, 2-18:1) [endoplasmic reticulum membrane] <-> 1-phosphatidyl-1D-myo-inositol (1-18:0, 2-18:1) [Golgi membrane]

24. 1-phosphatidyl-1D-myo-inositol (1-18:1, 2-18:1) transport, ER membrane-Golgi membrane
   1-phosphatidyl-1D-myo-inositol (1-18:1, 2-18:1) [endoplasmic reticulum membrane] <-> 1-phosphatidyl-1D-myo-inositol (1-18:1, 2-18:1) [Golgi membrane]

25. phosphatidyl-L-serine (1-16:0, 2-16:1) transport, ER membrane-Golgi membrane
   phosphatidyl-L-serine (1-16:0, 2-16:1) [endoplasmic reticulum membrane] <-> phosphatidyl-L-serine (1-16:0, 2-16:1) [Golgi membrane]
   Genes: NEO1 or DNF3

26. phosphatidyl-L-serine (1-16:1, 2-16:1) transport, ER membrane-Golgi membrane
   phosphatidyl-L-serine (1-16:1, 2-16:1) [endoplasmic reticulum membrane] <-> phosphatidyl-L-serine (1-16:1, 2-16:1) [Golgi membrane]
   Genes: NEO1 or DNF3

27. phosphatidyl-L-serine (1-18:0, 2-16:1) transport, ER membrane-Golgi membrane
   phosphatidyl-L-serine (1-18:0, 2-16:1) [endoplasmic reticulum membrane] <-> phosphatidyl-L-serine (1-18:0, 2-16:1) [Golgi membrane]
   Genes: NEO1 or DNF3

28. phosphatidyl-L-serine (1-18:1, 2-16:1) transport, ER membrane-Golgi membrane
   phosphatidyl-L-serine (1-18:1, 2-16:1) [endoplasmic reticulum membrane] <-> phosphatidyl-L-serine (1-18:1, 2-16:1) [Golgi membrane]
   Genes: NEO1 or DNF3

29. phosphatidyl-L-serine (1-16:0, 2-18:1) transport, ER membrane-Golgi membrane
   phosphatidyl-L-serine (1-16:0, 2-18:1) [endoplasmic reticulum membrane] <-> phosphatidyl-L-serine (1-16:0, 2-18:1) [Golgi membrane]
   Genes: NEO1 or DNF3

30. phosphatidyl-L-serine (1-16:1, 2-18:1) transport, ER membrane-Golgi membrane
   phosphatidyl-L-serine (1-16:1, 2-18:1) [endoplasmic reticulum membrane] <-> phosphatidyl-L-serine (1-16:1, 2-18:1) [Golgi membrane]
   Genes: NEO1 or DNF3

31. phosphatidyl-L-serine (1-18:0, 2-18:1) transport, ER membrane-Golgi membrane
   phosphatidyl-L-serine (1-18:0, 2-18:1) [endoplasmic reticulum membrane] <-> phosphatidyl-L-serine (1-18:0, 2-18:1) [Golgi membrane]
   Genes: NEO1 or DNF3

32. phosphatidyl-L-serine (1-18:1, 2-18:1) transport, ER membrane-Golgi membrane
   phosphatidyl-L-serine (1-18:1, 2-18:1) [endoplasmic reticulum membrane] <-> phosphatidyl-L-serine (1-18:1, 2-18:1) [Golgi membrane]
   Genes: NEO1 or DNF3

33. phosphatidylethanolamine (1-16:0, 2-16:1) transport, Golgi membrane-ER membrane
   phosphatidylethanolamine (1-16:0, 2-16:1) [Golgi membrane] <-> phosphatidylethanolamine (1-16:0, 2-16:1) [endoplasmic reticulum membrane]
   Genes: DRS2

34. phosphatidylethanolamine (1-16:1, 2-16:1) transport, Golgi membrane-ER membrane
   phosphatidylethanolamine (1-16:1, 2-16:1) [Golgi membrane] <-> phosphatidylethanolamine (1-16:1, 2-16:1) [endoplasmic reticulum membrane]
   Genes: DRS2

35. phosphatidylethanolamine (1-18:0, 2-16:1) transport, Golgi membrane-ER membrane
   phosphatidylethanolamine (1-18:0, 2-16:1) [Golgi membrane] <-> phosphatidylethanolamine (1-18:0, 2-16:1) [endoplasmic reticulum membrane]
   Genes: DRS2

36. phosphatidylethanolamine (1-18:1, 2-16:1) transport, Golgi membrane-ER membrane
   phosphatidylethanolamine (1-18:1, 2-16:1) [Golgi membrane] <-> phosphatidylethanolamine (1-18:1, 2-16:1) [endoplasmic reticulum membrane]
   Genes: DRS2

37. phosphatidylethanolamine (1-16:0, 2-18:1) transport, Golgi membrane-ER membrane
   phosphatidylethanolamine (1-16:0, 2-18:1) [Golgi membrane] <-> phosphatidylethanolamine (1-16:0, 2-18:1) [endoplasmic reticulum membrane]
   Genes: DRS2

38. phosphatidylethanolamine (1-16:1, 2-18:1) transport, Golgi membrane-ER membrane
   phosphatidylethanolamine (1-16:1, 2-18:1) [Golgi membrane] <-> phosphatidylethanolamine (1-16:1, 2-18:1) [endoplasmic reticulum membrane]
   Genes: DRS2

39. phosphatidylethanolamine (1-18:0, 2-18:1) transport, Golgi membrane-ER membrane
   phosphatidylethanolamine (1-18:0, 2-18:1) [Golgi membrane] <-> phosphatidylethanolamine (1-18:0, 2-18:1) [endoplasmic reticulum membrane]
   Genes: DRS2

40. phosphatidylethanolamine (1-18:1, 2-18:1) transport, Golgi membrane-ER membrane
   phosphatidylethanolamine (1-18:1, 2-18:1) [Golgi membrane] <-> phosphatidylethanolamine (1-18:1, 2-18:1) [endoplasmic reticulum membrane]
   Genes: DRS2

41. Probable phospholipid-transporting ATPase DNF3 (EC 3.6.3.1) (Aminophospholipid translocase) (APT) (Phospholipid translocase) (PLT)
   H2O [endoplasmic reticulum membrane] + ATP [endoplasmic reticulum membrane] + phospholipid [endoplasmic reticulum membrane] -> H+ [endoplasmic reticulum membrane] + phosphate [endoplasmic reticulum membrane] + phospholipid [Golgi membrane] + ADP [endoplasmic reticulum membrane]
   Genes: DNF3
   Note: NOTES: added after new annotation (PR #142)